AGORA2 Salmonella enterica subsp enterica serovar Enteritidis str SARB17: Flavonoid, isoflavonoid, and polyphenol metabolism
Organism: Salmonella enterica subsp enterica serovar Enteritidis str SARB17
25 reactions and 20 genes.

- S-Adenosyl-L-methionine + zymosterol <=> S-Adenosyl-L-homocysteine + Fecosterol + proton in the cytosol. S-Adenosyl-L-methionine:zymosterol C-methyltransferase, encoded by SEEERB17_RS26450 or WP_001726906.1.
- S-Adenosyl-L-methionine + Cycloartenol <=> 24-Methylenecycloartanol + S-Adenosyl-L-homocysteine + proton in the cytosol. S-Adenosyl-L-methionine: Cycloartenol Methyltransferase, encoded by SEEERB17_RS26450 or WP_001726906.1.
- Protein N6,N6-dimethyl-L-lysine + S-Adenosyl-L-methionine <=> Protein N6,N6,N6-trimethyl-L-lysine + S-Adenosyl-L-homocysteine in the cytosol. S-Adenosyl-L-methionine:cytochrome-c-L-lysine N6-methyltransferase, encoded by SEEERB17_RS44575.
- S-Adenosyl-L-methionine + Calmodulin L-lysine <=> S-Adenosyl-L-homocysteine + Calmodulin N6-methyl-L-lysine + proton in the cytosol. S-Adenosyl-L-methionine:calmodulin-L-lysine N6-methyltransferase, encoded by SEEERB17_RS44575.
- 16-Methoxy-2,3-dihydro-3-hydroxytabersonine + S-Adenosyl-L-methionine <=> S-Adenosyl-L-homocysteine + Deacetoxyvindoline + proton in the cytosol. S-adenosyl-L-methionine:16-methoxy-2,3-dihydro-3-hydroxytabersonine N-methyltransferase, encoded by WP_001728679.1 or SEEERB17_RS42835.
- Flavonol 3-O-D-glucoside + Malonyl-CoA <=> Coenzyme A + Flavonol 3-O-(6-O-malonyl-beta-D-glucoside) in the cytosol. Malonyl-CoA:flavonol-3-O-beta-D-glucoside malonyltransferase, encoded by WP_001727127.1.
- Isotrifoliin + Malonyl-CoA <=> Coenzyme A + Quercetin 3-O-malonylglucoside in the cytosol. malonyl-CoA:flavonol-3-O-beta-D-glucoside 6-O-malonyltransferase, encoded by WP_001727127.1.
- Caffeoyl-CoA + Pelargonidin 3,5-di-beta-D-glucoside <=> Coenzyme A + proton + Pelargonidin 3-glucoside 5-caffeoylglucoside in the cytosol. hydroxycinnamoyl-CoA:anthocyanidin 3,5-diglucoside 5-O-glucoside-6-O-hydroxycinnamoyltransferase, encoded by SEEERB17_RS39145.
- Caffeoyl-CoA + Delphinidin 3,5-diglucoside <=> Coenzyme A + Delphinidin 3-glucoside 5-caffoyl-glucoside + proton in the cytosol. hydroxycinnamoyl-CoA:anthocyanidin 3,5-diglucoside 5-O-glucoside-6-O-hydroxycinnamoyltransferase, encoded by SEEERB17_RS39145.
- 4-coumaroyl-CoA(4-) + Pelargonidin 3,5-di-beta-D-glucoside <=> Pelargonidin 3-O-beta-D-glucoside 5-O-(6-coumaroyl-beta-D-glucoside) + Coenzyme A in the cytosol. hydroxycinnamoyl-CoA:anthocyanidin 3,5-diglucoside 5-O-glucoside-6-O-hydroxycinnamoyltransferase, encoded by SEEERB17_RS39145.
- 4-coumaroyl-CoA(4-) + Delphinidin 3,5-diglucoside <=> Delphinidin 3-O-beta-D-glucoside 5-O-(6-coumaroyl-beta-D-glucoside) + Coenzyme A in the cytosol. hydroxycinnamoyl-CoA:anthocyanidin 3,5-diglucoside 5-O-glucoside-6-O-hydroxycinnamoyltransferase, encoded by SEEERB17_RS39145.
- Caffeoyl-CoA + Cyanin <=> Cyanidin 3-glucoside 5-caffeoylglucoside + Coenzyme A + proton in the cytosol. hydroxycinnamoyl-CoA:anthocyanidin 3,5-diglucoside 5-O-glucoside-6-O-hydroxycinnamoyltransferase, encoded by SEEERB17_RS39145.
- 4-coumaroyl-CoA(4-) + Cyanin <=> Cyanidin 3-O-beta-D-glucoside 5-O-(6-coumaroyl-beta-D-glucoside) + Coenzyme A in the cytosol. hydroxycinnamoyl-CoA:anthocyanidin 3,5-diglucoside 5-O-glucoside-6-O-hydroxycinnamoyltransferase, encoded by SEEERB17_RS39145.
- Kievitone hydrate <=> Water + Kievitone in the cytosol. Kievitone-hydrate hydro-lyase, encoded by SEEERB17_RS27820.
- 4-Methylumbelliferyl acetate + Water <=> Acetate + proton + Hymecromone in the cytosol. 4-Methylumbelliferyl-acetate acylhydrolase, encoded by WP_001728006.1 or SEEERB17_RS36330.
- anthranilate + Malonyl-CoA <=> Coenzyme A + N-Malonylanthranilate in the cytosol. Malonyl-CoA:anthranilate N-malonyltransferase, encoded by SEEERB17_RS34400 or WP_001186673.1.
- Nicotinamide adenine dinucleotide + (R)-Mandelate <=> Benzoylformate + proton + Nicotinamide adenine dinucleotide - reduced in the cytosol. (R)-mandelate:NAD+ 2-oxidoreductase, encoded by WP_001726969.1 or WP_000799940.1 or SEEERB17_RS37060.
- O2 + Quercetin <=> 2-Protocatechoylphloroglucinolcarboxylate + carbon monoxide in the cytosol. quercetin:oxygen 2,3-oxidoreductase (decyclizing), encoded by WP_000639789.1.
- Water + Nicotinamide adenine dinucleotide + (R)-(+)-Citronellal <=> Citronellate + 2 proton + Nicotinamide adenine dinucleotide - reduced in the cytosol. (R)-(+)-Citronellal:NAD+ Oxidoreductase, encoded by SEEERB17_RS37060 or WP_000799940.1 or WP_001726969.1.
- Water + Nicotinamide adenine dinucleotide + (S)-3,7-Dimethyloct-6-enal <=> Citronellate + 2 proton + Nicotinamide adenine dinucleotide - reduced in the cytosol. (S)-(-)-Citronellal:NAD+ Oxidoreductase, encoded by WP_000799940.1 or WP_001726969.1 or SEEERB17_RS37060.
- trans-Cinnamate + UDPglucose <=> trans-Cinnamoyl beta-D-glucoside + UDP in the cytosol. UDPglucose:trans-cinnamate beta-D-glucosyltransferase, encoded by WP_000183623.1.
- proton + 2 O2 + (S)-Tetrahydroberberine => Berberine + 2 Hydrogen peroxide in the cytosol. (S)-Tetrahydroberberine:oxigen oxidoreductase, encoded by WP_001727081.1.
- proton + Isocorypalmine + 2 O2 => Columbamine + 2 Hydrogen peroxide in the cytosol. (S)-Tetrahydrocolumbamine:oxigen oxidoreductase, encoded by WP_001727081.1.
- Violaxanthin <=> Neoxanthin in the cytosol. violaxanthin-neoxanthin isomerase (epoxide-opening), encoded by SEEERB17_RS44960 or SEEERB17_RS38015.
- 9-cis-Neoxanthin <=> 9-cis-Violaxanthin in the cytosol. violaxanthin-neoxanthin isomerase (epoxide-opening), encoded by SEEERB17_RS38015 or SEEERB17_RS44960.

Genes: SEEERB17_RS26450, WP_001726906.1, SEEERB17_RS44575, WP_001727127.1, SEEERB17_RS39145, SEEERB17_RS27820, WP_001728006.1, SEEERB17_RS36330, SEEERB17_RS34400, WP_001186673.1, WP_001728679.1, SEEERB17_RS42835, WP_001726969.1, WP_000799940.1, SEEERB17_RS37060, WP_000639789.1, WP_000183623.1, WP_001727081.1, SEEERB17_RS44960, SEEERB17_RS38015